# Viral life cycle - HIV-1 - Salmonella bongori serovar 48:z41:--
KEGG pathway sbv03250
Organism: Salmonella bongori serovar 48:z41:-- (Prokaryotes > Bacteria > Enterobacteria > Salmonella)
Projected from a reference pathway through KEGG orthologs, so not all of it need apply to this organism.
Class: Genetic Information Processing > Information processing in viruses

## Genes
N643_15280: peptidyl-prolyl cis-trans isomerase [K03767; EC 5.2.1.8]
